1916232.0 (lanl/friendlyNets): Peptidoglycan biosynthesis
Organism: Candidatus Gastranaerophilales bacterium HUM_20
7 reactions and 5 genes.
The model file names no subsystems; reactions are grouped by the subsystem or pathway that their identifiers have in BiGG, VMH, KEGG or MetaCyc, so a group may be only a fragment of its pathway.

reaction | equation | compartment | EC | gene rule | PMID
rxn03141_c0: UDP-N-acetylmuramoyl-L-alanyl-D-glutamyl-L-lysine:alanyl-D-alanine | Ala-Ala + UDP-N-acetylmuramoyl-L-alanyl-gamma-D-glutamyl-L-lysine + ATP -> ADP + Phosphate + H+ + UDPMurAc(oyl-L-Ala-D-gamma-Glu-L-Lys-D-Ala-D-Ala) | cytosol | 6.3.2.10 | DAB20306.1 | -
rxn03903_c0: UDPMurAc(oyl-L-Ala-D-gamma-Glu-L-Lys-D-Ala-D-Ala):undecaprenyl-phosphate phospho-N-acetylmuramoyl-pentapeptide-transferase | Undecaprenylphosphate + UDPMurAc(oyl-L-Ala-D-gamma-Glu-L-Lys-D-Ala-D-Ala) <-> MurAc(oyl-L-Ala-D-gamma-Glu-L-Lys-D-Ala-D-Ala)-diphospho- undecaprenol + UMP | cytosol | 2.7.8.13 | DAB20305.1 | -
rxn03904_c0: UDP-N-acetylmuramoyl-L-alanyl-gamma-D-glutamyl-meso-2,6-diaminopimeloyl-D-alanyl-D-alanine:undecaprenyl-phosphate phospho-N-acetylmuramoyl-pentapeptide-transferase | UDP-N-acetylmuramoyl-L-alanyl-D-glutamyl-6-carboxy-L-lysyl-D-alanyl- D-alanine + Undecaprenylphosphate <-> UMP + Undecaprenyl-diphospho-N-acetylmuramoyl-L-alanyl-D-glutamyl-meso-2-6-diaminopimeloyl-D-alanyl-D-alanine | cytosol | 2.7.8.13 | DAB20305.1 | -
rxn03408_c0: UDP-N-acetyl-D-glucosamine:undecaprenyl-diphospho-N-acetylmuramoyl-L-alanyl-gamma-D-glutamyl-meso-2,6-diaminopimeloyl-D-alanyl-D-alanine 4-beta-N-acetylglucosaminlytransferase | UDP-N-acetylglucosamine + Undecaprenyl-diphospho-N-acetylmuramoyl-L-alanyl-D-glutamyl-meso-2-6-diaminopimeloyl-D-alanyl-D-alanine <-> UDP + Undecaprenyl-diphospho-N-acetylmuramoyl--N-acetylglucosamine-L-ala-D-glu-meso-2-6-diaminopimeloyl-D-ala-D-ala | cytosol | 2.4.1.227 | DAB23856.1 | -
rxn03933_c0: UDP-N-acetyl-D-glucosamine:N-acetyl-alpha-D-muramyl(oyl-L-Ala-gamma-D-Glu-L-Lys-D-Ala-D-Ala)-diphosphoundecaprenol 4-beta-N-acetylglucosaminlytransferase | UDP-N-acetylglucosamine + MurAc(oyl-L-Ala-D-gamma-Glu-L-Lys-D-Ala-D-Ala)-diphospho- undecaprenol <-> UDP + Undecaprenyl-diphospho-N-acetylmuramoyl-(N-acetylglucosamine)-L-alanyl-gamma-D-glutamyl-L-lysyl-D-alanyl-D-alanine | cytosol | 2.4.1.227 | DAB23856.1 | -
rxn03407_c0: Undecaprenyl-diphospho-N-acetylmuramoyl-(N-acetylglucosamine)-L-alanyl-gamma-D-glutamyl-L-lysyl-D-alanyl-D-alanine:ammonia ligase (ADP-forming) | Undecaprenyl-diphospho-N-acetylmuramoyl-(N-acetylglucosamine)-L-alanyl-gamma-D-glutamyl-L-lysyl-D-alanyl-D-alanine + ATP + NH3 -> Undecaprenyl-diphospho-N-acetylmuramoyl-(N-acetylglucosamine)-L-alanyl-D-isoglutaminyl-L-lysyl-D-alanyl-D-alanine + ADP + Phosphate + H+ | cytosol | 6.3.5.- | DAB23985.1 | -
rxn03901_c0: Undecaprenyl-diphosphate phosphohydrolase | H2O + Bactoprenyl diphosphate -> Phosphate + 2 H+ + Undecaprenylphosphate | cytosol | 3.6.1.27 | DAB20168.1 | -

Genes: DAB23856.1, DAB20305.1, DAB23985.1, DAB20306.1, DAB20168.1